# Cardiolipin Biosynthesis CL(10:0/a-13:0/a-13:0/i-16:0) (SMP0179360)

Organism: Homo sapiens
Category: Metabolite Pathway / Metabolic

## Description
Cardiolipin (CL) is an important component of the inner mitochondrial membrane where it constitutes about 20% of the total lipid composition. It is essential for the optimal function of numerous enzymes that are involved in mitochondrial energy metabolism (Wikipedia). Cardiolipin biosynthesis occurs mainly in the mitochondria, but there also exists an alternative synthesis route for CDP-diacylglycerol that takes place in the endoplasmic reticulum. This second route may supplement this pathway. All membrane-localized enzymes are coloured dark green in the image. First, dihydroxyacetone phosphate (or glycerone phosphate) from glycolysis is used by the cytosolic enzyme glycerol-3-phosphate dehydrogenase [NAD(+)] to synthesize sn-glycerol 3-phosphate. Second, the mitochondrial outer membrane enzyme glycerol-3-phosphate acyltransferase esterifies an acyl-group to the sn-1 position of sn-glycerol 3-phosphate to form 1-acyl-sn-glycerol 3-phosphate (lysophosphatidic acid or LPA). Third, the enzyme 1-acyl-sn-glycerol-3-phosphate acyltransferase converts LPA into phosphatidic acid (PA or 1,2-diacyl-sn-glycerol 3-phosphate) by esterifying an acyl-group to the sn-2 position of the glycerol backbone. PA is then transferred to the inner mitochondrial membrane to continue cardiolipin synthesis. Fourth, magnesium-dependent phosphatidate cytidylyltransferase catalyzes the conversion of PA into CDP-diacylglycerol. Fifth, CDP-diacylglycerol--glycerol-3-phosphate 3-phosphatidyltransferase synthesizes phosphatidylglycerophosphate (PGP). Sixth, phosphatidylglycerophosphatase and protein-tyrosine phosphatase dephosphorylates PGP to form phosphatidylglycerol (PG). Last, cardiolipin synthase catalyzes the synthesis of cardiolipin by transferring a phosphatidyl group from a second CDP-diacylglycerol to PG. It requires a divalent metal cation cofactor.

## Reactions among these elements
1. Dihydroxyacetone phosphate + NADH => Glycerol 3-phosphate + NAD; catalyst: Glycerol-3-phosphate dehydrogenase [NAD(+)], cytoplasmic (GPD1)
2. Decanoyl-CoA + Glycerol 3-phosphate => Coenzyme A + LysoPA(10:0/0:0); catalyst: Glycerol-3-phosphate acyltransferase (GPAM), glycerol-3-phosphate acyltransferase
3. LysoPA(10:0/0:0) + Anteisotridecanoyl-CoA => Coenzyme A + PA(10:0/a-13:0); catalyst: 1-Acyl-sn-glycerol-3-phosphate acyltransferase epsilon

## Proteins
Glycerol-3-phosphate dehydrogenase [NAD(+)], cytoplasmic (GPD1, P21695); 1-Acyl-sn-glycerol-3-phosphate acyltransferase epsilon (AGPAT5, Q9NUQ2); Phosphatidate cytidylyltransferase 2 (CDS2, O95674); CDP-diacylglycerol--glycerol-3-phosphate 3-phosphatidyltransferase, mitochondrial (PGS1, Q32NB8); Phosphatidylglycerophosphatase and protein-tyrosine phosphatase 1 (PTPMT1, Q8WUK0); Cardiolipin synthase (CRLS1, Q9UJA2); Glycerol-3-phosphate acyltransferase

## Genes in the diagram
GPAM

## Metabolites
Anteisotridecanoyl-CoA; CDP-DG(a-13:0/i-16:0); Coenzyme A; Cytidine monophosphate; Cytidine triphosphate; Decanoyl-CoA; Dihydroxyacetone phosphate; Glycerol 3-phosphate; Hydrogen Ion; LysoPA(10:0/0:0); NAD; NADH; PA(10:0/a-13:0); PG(16:0/16:0); Phosphate; Pyrophosphate; Water

## References
PMID 16678169, PMID 21173190, PMID 22409430, PMID 16460752, PMID 24549054, PMID 7772607, PMID 14702039, PMID 17974005